Metabolic pathways - Sphingomonas sinipercae (part 3 of 6)
KEGG pathway ssin01100
Organism: Sphingomonas sinipercae (Prokaryotes > Bacteria > Alphaproteobacteria > Sphingomonas)
Projected from a reference pathway through KEGG orthologs, so not all of it need apply to this organism.

## Tetrahydrofolate biosynthesis, GTP => THF (module M00126, partly present)
8. 6-(Hydroxymethyl)-7,8-dihydropterin <=> 6-Hydroxymethyl-7,8-dihydropterin diphosphate. ATP + 6-(Hydroxymethyl)-7,8-dihydropterin <=> AMP + 6-Hydroxymethyl-7,8-dihydropterin diphosphate (R03503, EC 2.7.6.3). Catalysed by 2-amino-4-hydroxy-6-hydroxymethyldihydropteridine diphosphokinase: folK (G7078_04460).
9. From the product of step 7: 6-(Hydroxymethyl)-7,8-dihydropterin <=> Dihydropteroate. 6-(Hydroxymethyl)-7,8-dihydropterin + 4-Aminobenzoate <=> Dihydropteroate + H2O (R03066, EC 2.5.1.15). Catalysed by dihydropteroate synthase: folP (G7078_06385).
10. From the product of step 8: 6-Hydroxymethyl-7,8-dihydropterin diphosphate <=> Dihydropteroate. 6-Hydroxymethyl-7,8-dihydropterin diphosphate + 4-Aminobenzoate <=> Diphosphate + Dihydropteroate (R03067, EC 2.5.1.15). Catalysed by dihydropteroate synthase: folP.
11. Dihydropteroate <=> Dihydrofolate. ATP + Dihydropteroate + L-Glutamate <=> ADP + Orthophosphate + Dihydrofolate (R02237, EC 6.3.2.12, 6.3.2.17). Catalysed by dihydrofolate synthase / folylpolyglutamate synthase: G7078_05535.
12. Dihydrofolate <=> Tetrahydrofolate. Tetrahydrofolate + NAD+ <=> Dihydrofolate + NADH + H+ (R00936, EC 1.5.1.3). Catalysed by dihydrofolate reductase: G7078_04235. Alternatively: Tetrahydrofolate + NADP+ <=> Dihydrofolate + NADPH + H+ (R00939, EC 1.5.1.3). Catalysed by dihydrofolate reductase: G7078_04235.

## Valine/isoleucine biosynthesis, pyruvate => valine / 2-oxobutanoate => isoleucine (module M00019, partly present)
1. Pyruvate <=> (S)-2-Acetolactate. (S)-2-Acetolactate + CO2 <=> 2 Pyruvate (R00226, EC 2.2.1.6). Catalysed by acetolactate synthase I/II/III large subunit: G7078_09330.
2. (S)-2-Acetolactate <=> 3-Hydroxy-3-methyl-2-oxobutanoic acid (R05071, EC 1.1.1.86). Catalysed by ketol-acid reductoisomerase: ilvC (G7078_07130).
3. 3-Hydroxy-3-methyl-2-oxobutanoic acid => (R)-2,3-Dihydroxy-3-methylbutanoate. (R)-2,3-Dihydroxy-3-methylbutanoate + NADP+ <=> 3-Hydroxy-3-methyl-2-oxobutanoic acid + NADPH + H+ (R04440, EC 1.1.1.86). Catalysed by ketol-acid reductoisomerase: ilvC.
Alternative to steps 2-3: (S)-2-Acetolactate => (R)-2,3-Dihydroxy-3-methylbutanoate. (R)-2,3-Dihydroxy-3-methylbutanoate + NADP+ <=> (S)-2-Acetolactate + NADPH + H+ (R04439, EC 1.1.1.86). Catalysed by ketol-acid reductoisomerase: ilvC.
4. (R)-2,3-Dihydroxy-3-methylbutanoate <=> 3-Methyl-2-oxobutanoic acid. Reaction R04441. No gene is listed for this step.
5. 3-Methyl-2-oxobutanoic acid <=> L-Valine. L-Valine + 2-Oxoglutarate <=> 3-Methyl-2-oxobutanoic acid + L-Glutamate (R01214, EC 2.6.1.42). Catalysed by branched-chain amino acid aminotransferase: G7078_07375.
6. New starting compound: 2-Oxobutanoate <=> (S)-2-Aceto-2-hydroxybutanoate. Pyruvate + 2-Oxobutanoate <=> (S)-2-Aceto-2-hydroxybutanoate + CO2 (R08648, EC 2.2.1.6). Catalysed by acetolactate synthase I/II/III large subunit: G7078_09330.
7. (S)-2-Aceto-2-hydroxybutanoate <=> (R)-3-Hydroxy-3-methyl-2-oxopentanoate (R05069, EC 1.1.1.86). Catalysed by ketol-acid reductoisomerase: ilvC.
8. (R)-3-Hydroxy-3-methyl-2-oxopentanoate => (R)-2,3-Dihydroxy-3-methylpentanoate. (R)-2,3-Dihydroxy-3-methylpentanoate + NADP+ <=> (R)-3-Hydroxy-3-methyl-2-oxopentanoate + NADPH + H+ (R05068, EC 1.1.1.86). Catalysed by ketol-acid reductoisomerase: ilvC.
9. (R)-2,3-Dihydroxy-3-methylpentanoate <=> (S)-3-Methyl-2-oxopentanoic acid. Reaction R05070. No gene is listed for this step.
10. (S)-3-Methyl-2-oxopentanoic acid <=> L-Isoleucine. L-Isoleucine + 2-Oxoglutarate <=> (S)-3-Methyl-2-oxopentanoic acid + L-Glutamate (R02199, EC 2.6.1.42). Catalysed by branched-chain amino acid aminotransferase: G7078_07375.

## Glycolysis (Embden-Meyerhof pathway), glucose => pyruvate (module M00001, partly present)
1. alpha-D-Glucose <=> alpha-D-Glucose 6-phosphate. Reaction R01786 or R02189 or R09085. No gene is listed for this step.
2. alpha-D-Glucose 6-phosphate <=> D-Fructose 6-phosphate (R13199, EC 5.3.1.9). Catalysed by glucose-6-phosphate isomerase: pgi (G7078_05770).
3. D-Fructose 6-phosphate <=> D-Fructose 1,6-bisphosphate. ATP + D-Fructose 6-phosphate <=> ADP + D-Fructose 1,6-bisphosphate (R00756, EC 2.7.1.11). Catalysed by 6-phosphofructokinase 2: G7078_06055.
4. D-Fructose 1,6-bisphosphate <=> Glycerone phosphate + D-Glyceraldehyde 3-phosphate. Reaction R01068 (G7078_04920), as in step 7 of module M00003.
5. Glycerone phosphate <=> D-Glyceraldehyde 3-phosphate. Reaction R01015 (G7078_05115), as in step 6 of module M00003.
6. D-Glyceraldehyde 3-phosphate <=> 3-Phospho-D-glyceroyl phosphate. Reaction R01061 (gap), as in step 5 of module M00003.
7. 3-Phospho-D-glyceroyl phosphate <=> 3-Phospho-D-glycerate. Reaction R01512 (G7078_04915), as in step 4 of module M00003.
8. 3-Phospho-D-glycerate <=> 2-Phospho-D-glycerate. Reaction R01518 (gpmA), as in step 3 of module M00003.
9. 2-Phospho-D-glycerate <=> Phosphoenolpyruvate. Reaction R00658 (eno), as in step 2 of module M00003.
10. Phosphoenolpyruvate <=> Pyruvate. ATP + Pyruvate <=> ADP + Phosphoenolpyruvate (R00200, EC 2.7.1.40). Catalysed by pyruvate kinase: pyk (G7078_03290).

## Lysine biosynthesis, succinyl-DAP pathway, aspartate => lysine (module M00016, partly present)
1. L-Aspartate <=> 4-Phospho-L-aspartate. ATP + L-Aspartate <=> ADP + 4-Phospho-L-aspartate (R00480, EC 2.7.2.4). Catalysed by aspartate kinase: G7078_10445.
2. 4-Phospho-L-aspartate <=> L-Aspartate 4-semialdehyde. L-Aspartate 4-semialdehyde + Orthophosphate + NADP+ <=> 4-Phospho-L-aspartate + NADPH + H+ (R02291, EC 1.2.1.11). Catalysed by aspartate-semialdehyde dehydrogenase: G7078_07500.
3. L-Aspartate 4-semialdehyde <=> (2S,4S)-4-Hydroxy-2,3,4,5-tetrahydrodipicolinate. L-Aspartate 4-semialdehyde + Pyruvate <=> (2S,4S)-4-Hydroxy-2,3,4,5-tetrahydrodipicolinate + H2O (R10147, EC 4.3.3.7). Catalysed by 4-hydroxy-tetrahydrodipicolinate synthase: G7078_09285.
4. (2S,4S)-4-Hydroxy-2,3,4,5-tetrahydrodipicolinate <=> 2,3,4,5-Tetrahydrodipicolinate. 2,3,4,5-Tetrahydrodipicolinate + NAD+ + H2O <=> (2S,4S)-4-Hydroxy-2,3,4,5-tetrahydrodipicolinate + NADH + H+ (R04198, EC 1.17.1.8). Catalysed by 4-hydroxy-tetrahydrodipicolinate reductase: G7078_05735. Alternatively: 2,3,4,5-Tetrahydrodipicolinate + NADP+ + H2O <=> (2S,4S)-4-Hydroxy-2,3,4,5-tetrahydrodipicolinate + NADPH + H+ (R04199, EC 1.17.1.8). Catalysed by 4-hydroxy-tetrahydrodipicolinate reductase: G7078_05735.
5. 2,3,4,5-Tetrahydrodipicolinate <=> N-Succinyl-2-L-amino-6-oxoheptanedioate. Succinyl-CoA + 2,3,4,5-Tetrahydrodipicolinate + H2O <=> CoA + N-Succinyl-2-L-amino-6-oxoheptanedioate (R04365, EC 2.3.1.117). Catalysed by 2,3,4,5-tetrahydropyridine-2,6-dicarboxylate N-succinyltransferase: dapD (G7078_01885).
6. N-Succinyl-2-L-amino-6-oxoheptanedioate <=> N-Succinyl-LL-2,6-diaminoheptanedioate. N-Succinyl-LL-2,6-diaminoheptanedioate + 2-Oxoglutarate <=> N-Succinyl-2-L-amino-6-oxoheptanedioate + L-Glutamate (R04475, EC 2.6.1.17). Catalysed by acetylornithine/N-succinyldiaminopimelate aminotransferase: G7078_08515.
7. N-Succinyl-LL-2,6-diaminoheptanedioate <=> LL-2,6-Diaminoheptanedioate. N-Succinyl-LL-2,6-diaminoheptanedioate + H2O <=> Succinate + LL-2,6-Diaminoheptanedioate (R02734, EC 3.5.1.18). Catalysed by succinyl-diaminopimelate desuccinylase: dapE (G7078_04805).
8. LL-2,6-Diaminoheptanedioate <=> meso-2,6-Diaminoheptanedioate (R02735, EC 5.1.1.7). Catalysed by diaminopimelate epimerase: G7078_07555.
9. meso-2,6-Diaminoheptanedioate <=> L-Lysine. Reaction R00451. No gene is listed for this step.

## Riboflavin biosynthesis, plants and bacteria, GTP => riboflavin/FMN/FAD (module M00125, partly present)
1. GTP <=> 2,5-Diamino-6-(5-phospho-D-ribosylamino)pyrimidin-4(3H)-one. GTP + 4 H2O <=> Formate + 2,5-Diamino-6-(5-phospho-D-ribosylamino)pyrimidin-4(3H)-one + 2 Orthophosphate (R00425, EC 3.5.4.25). Catalysed by GTP cyclohydrolase II: ribA (G7078_01365); 3,4-dihydroxy 2-butanone 4-phosphate synthase / GTP cyclohydrolase II: ribB (G7078_01045).
2. 2,5-Diamino-6-(5-phospho-D-ribosylamino)pyrimidin-4(3H)-one <=> 5-Amino-6-(5'-phosphoribosylamino)uracil. 2,5-Diamino-6-(5-phospho-D-ribosylamino)pyrimidin-4(3H)-one + H2O <=> 5-Amino-6-(5'-phosphoribosylamino)uracil + Ammonia (R03459, EC 3.5.4.26). Catalysed by diaminohydroxyphosphoribosylaminopyrimidine deaminase / 5-amino-6-(5-phosphoribosylamino)uracil reductase: ribD (G7078_01055).
3. 5-Amino-6-(5'-phosphoribosylamino)uracil <=> 5-Amino-6-(5'-phospho-D-ribitylamino)uracil. 5-Amino-6-(5'-phospho-D-ribitylamino)uracil + NADP+ <=> 5-Amino-6-(5'-phosphoribosylamino)uracil + NADPH + H+ (R03458, EC 1.1.1.193). Catalysed by diaminohydroxyphosphoribosylaminopyrimidine deaminase / 5-amino-6-(5-phosphoribosylamino)uracil reductase: ribD.
4. 5-Amino-6-(5'-phospho-D-ribitylamino)uracil <=> 5-Amino-6-(1-D-ribitylamino)uracil. Reaction R07280. No gene is listed for this step.
5. New starting compound: D-Ribulose 5-phosphate <=> L-3,4-Dihydroxybutan-2-one 4-phosphate. D-Ribulose 5-phosphate <=> L-3,4-Dihydroxybutan-2-one 4-phosphate + Formate (R07281, EC 4.1.99.12). Catalysed by 3,4-dihydroxy 2-butanone 4-phosphate synthase / GTP cyclohydrolase II: ribB.
6. 5-Amino-6-(1-D-ribitylamino)uracil + L-3,4-Dihydroxybutan-2-one 4-phosphate <=> 6,7-Dimethyl-8-(D-ribityl)lumazine. 5-Amino-6-(1-D-ribitylamino)uracil + L-3,4-Dihydroxybutan-2-one 4-phosphate <=> 6,7-Dimethyl-8-(D-ribityl)lumazine + 2 H2O + Orthophosphate (R04457, EC 2.5.1.78). Catalysed by 6,7-dimethyl-8-ribityllumazine synthase: G7078_01040.
7. 6,7-Dimethyl-8-(D-ribityl)lumazine <=> Riboflavin. 2 6,7-Dimethyl-8-(D-ribityl)lumazine <=> Riboflavin + 5-Amino-6-(1-D-ribitylamino)uracil (R00066, EC 2.5.1.9). Catalysed by riboflavin synthase: G7078_01050.
8. Riboflavin <=> FMN. ATP + Riboflavin <=> ADP + FMN (R00549, EC 2.7.1.26). Catalysed by riboflavin kinase / FMN adenylyltransferase: G7078_10200.
9. FMN <=> FAD. ATP + FMN <=> Diphosphate + FAD (R00161, EC 2.7.7.2). Catalysed by riboflavin kinase / FMN adenylyltransferase: G7078_10200.

## Pentose phosphate pathway (Pentose phosphate cycle) (module M00004, partly present)
1. beta-D-Glucose 6-phosphate <=> D-Glucono-1,5-lactone 6-phosphate. Reaction R02736 or R10907. No gene is listed for this step.
2. D-Glucono-1,5-lactone 6-phosphate <=> 6-Phospho-D-gluconate. D-Glucono-1,5-lactone 6-phosphate + H2O <=> 6-Phospho-D-gluconate (R02035, EC 3.1.1.31). Catalysed by 6-phosphogluconolactonase: G7078_00635.
3. 6-Phospho-D-gluconate <=> D-Ribulose 5-phosphate. Reaction R01528 or R10221. No gene is listed for this step.
4. D-Ribulose 5-phosphate <=> D-Xylulose 5-phosphate. Reaction R01529 (G7078_01445), as in step 4 of module M00007.
5. From the product of step 3: D-Ribulose 5-phosphate <=> D-Ribose 5-phosphate. Reaction R01056 (rpiB), as in step 5 of module M00007.
6. D-Ribose 5-phosphate + D-Xylulose 5-phosphate <=> Sedoheptulose 7-phosphate + D-Glyceraldehyde 3-phosphate. Reaction R01641 (tkt), as in step 3 of module M00007.
7. Sedoheptulose 7-phosphate + D-Glyceraldehyde 3-phosphate <=> D-Erythrose 4-phosphate + D-Fructose 6-phosphate. Reaction R08575 (fsa), as in step 2 of module M00007.
8. D-Erythrose 4-phosphate + D-Xylulose 5-phosphate <=> D-Fructose 6-phosphate + D-Glyceraldehyde 3-phosphate. Reaction R01067 (tkt), as in step 1 of module M00007.
9. D-Fructose 6-phosphate <=> alpha-D-Glucose 6-phosphate. Reaction R13199 (pgi), as in step 2 of module M00001.
10. alpha-D-Glucose 6-phosphate <=> beta-D-Glucose 6-phosphate (R02739, EC 5.3.1.9). Catalysed by glucose-6-phosphate isomerase: pgi.

## Heme biosynthesis, plants and bacteria, glutamate => heme (module M00121, partly present)
1. L-Glutamate <=> L-Glutamyl-tRNA(Glu). tRNA(Glu) + L-Glutamate + ATP <=> L-Glutamyl-tRNA(Glu) + Diphosphate + AMP (R05578, EC 6.1.1.17). Catalysed by glutamyl-tRNA synthetase: G7078_01075, G7078_05080.
2. L-Glutamyl-tRNA(Glu) <=> (S)-4-Amino-5-oxopentanoate. Reaction R04109. No gene is listed for this step.
3. (S)-4-Amino-5-oxopentanoate <=> 5-Aminolevulinate. Reaction R02272. No gene is listed for this step.
4. 5-Aminolevulinate <=> Porphobilinogen. 2 5-Aminolevulinate <=> Porphobilinogen + 2 H2O (R00036, EC 4.2.1.24). Catalysed by porphobilinogen synthase: hemB (G7078_04380).
5. Porphobilinogen <=> Hydroxymethylbilane. 4 Porphobilinogen + H2O <=> Hydroxymethylbilane + 4 Ammonia (R00084, EC 2.5.1.61). Catalysed by hydroxymethylbilane synthase: hemC (G7078_01420).
6. Hydroxymethylbilane <=> Uroporphyrinogen III. Hydroxymethylbilane <=> Uroporphyrinogen III + H2O (R03165, EC 4.2.1.75). Catalysed by uroporphyrinogen-III synthase: G7078_01415.
7. Uroporphyrinogen III <=> Coproporphyrinogen III. Uroporphyrinogen III <=> Coproporphyrinogen III + 4 CO2 (R03197, EC 4.1.1.37). Catalysed by uroporphyrinogen decarboxylase: G7078_01280.
8. Coproporphyrinogen III <=> Protoporphyrinogen IX. Coproporphyrinogen III + Oxygen <=> Protoporphyrinogen IX + 2 CO2 + 2 H2O (R03220, EC 1.3.3.3). Catalysed by coproporphyrinogen III oxidase: hemF (G7078_08470).
9. Protoporphyrinogen IX <=> Protoporphyrin. Protoporphyrinogen IX + 3 Acceptor <=> Protoporphyrin + 3 Reduced acceptor (R12605, EC 1.3.99.-). Catalysed by protoporphyrinogen IX oxidase: G7078_01285.
10. Protoporphyrin <=> Heme. Protoporphyrin + Fe2+ <=> Heme + 2 H+ (R00310, EC 4.98.1.1). Catalysed by protoporphyrin/coproporphyrin ferrochelatase: G7078_02520.

## C5 isoprenoid biosynthesis, non-mevalonate pathway (module M00096, partly present)
1. D-Glyceraldehyde 3-phosphate + Pyruvate <=> 1-Deoxy-D-xylulose 5-phosphate. Pyruvate + D-Glyceraldehyde 3-phosphate <=> 1-Deoxy-D-xylulose 5-phosphate + CO2 (R05636, EC 2.2.1.7). Catalysed by 1-deoxy-D-xylulose-5-phosphate synthase: dxs (G7078_07345).
2. 1-Deoxy-D-xylulose 5-phosphate <=> 2-C-Methyl-D-erythritol 4-phosphate. 2-C-Methyl-D-erythritol 4-phosphate + NADP+ <=> 1-Deoxy-D-xylulose 5-phosphate + NADPH + H+ (R05688, EC 1.1.1.267). Catalysed by 1-deoxy-D-xylulose-5-phosphate reductoisomerase: G7078_06790.
3. 2-C-Methyl-D-erythritol 4-phosphate <=> 4-(Cytidine 5'-diphospho)-2-C-methyl-D-erythritol. 2-C-Methyl-D-erythritol 4-phosphate + CTP <=> 4-(Cytidine 5'-diphospho)-2-C-methyl-D-erythritol + Diphosphate (R05633, EC 2.7.7.60). Catalysed by 2-C-methyl-D-erythritol 4-phosphate cytidylyltransferase / 2-C-methyl-D-erythritol 2,4-cyclodiphosphate synthase: G7078_06630.
4. 4-(Cytidine 5'-diphospho)-2-C-methyl-D-erythritol <=> 2-Phospho-4-(cytidine 5'-diphospho)-2-C-methyl-D-erythritol. 4-(Cytidine 5'-diphospho)-2-C-methyl-D-erythritol + ATP <=> 2-Phospho-4-(cytidine 5'-diphospho)-2-C-methyl-D-erythritol + ADP (R05634, EC 2.7.1.148). Catalysed by 4-diphosphocytidyl-2-C-methyl-D-erythritol kinase: G7078_06500.
5. 2-Phospho-4-(cytidine 5'-diphospho)-2-C-methyl-D-erythritol <=> 2-C-Methyl-D-erythritol 2,4-cyclodiphosphate. 2-Phospho-4-(cytidine 5'-diphospho)-2-C-methyl-D-erythritol <=> 2-C-Methyl-D-erythritol 2,4-cyclodiphosphate + CMP (R05637, EC 4.6.1.12). Catalysed by 2-C-methyl-D-erythritol 4-phosphate cytidylyltransferase / 2-C-methyl-D-erythritol 2,4-cyclodiphosphate synthase: G7078_06630.
6. 2-C-Methyl-D-erythritol 2,4-cyclodiphosphate <=> 1-Hydroxy-2-methyl-2-butenyl 4-diphosphate. 2-C-Methyl-D-erythritol 2,4-cyclodiphosphate + 2 Reduced ferredoxin <=> 1-Hydroxy-2-methyl-2-butenyl 4-diphosphate + H2O + 2 Oxidized ferredoxin (R08689, EC 1.17.7.1). Catalysed by (E)-4-hydroxy-3-methylbut-2-enyl-diphosphate synthase: ispG (G7078_07285). Alternatively: 1-Hydroxy-2-methyl-2-butenyl 4-diphosphate + H2O + Oxidized flavodoxin <=> 2-C-Methyl-D-erythritol 2,4-cyclodiphosphate + Reduced flavodoxin (R10859, EC 1.17.7.3). Catalysed by (E)-4-hydroxy-3-methylbut-2-enyl-diphosphate synthase: ispG.
7. 1-Hydroxy-2-methyl-2-butenyl 4-diphosphate <=> Isopentenyl diphosphate. 1-Hydroxy-2-methyl-2-butenyl 4-diphosphate + 2 Reduced ferredoxin + 2 H+ <=> Isopentenyl diphosphate + 2 Oxidized ferredoxin + H2O (R05884, EC 1.17.7.4). Catalysed by 4-hydroxy-3-methylbut-2-en-1-yl diphosphate reductase: ispH (G7078_04445), ispH (G7078_08315).
8. Isopentenyl diphosphate <=> Dimethylallyl diphosphate. Reaction R01123. No gene is listed for this step.

## Pimeloyl-ACP biosynthesis, BioC-BioH pathway, malonyl-ACP => pimeloyl-ACP (module M00572, partly present)
1. Malonyl-[acyl-carrier protein] <=> Malonyl-[acp] methyl ester. Reaction R09543. No gene is listed for this step.
2. Malonyl-[acp] methyl ester <=> 3-Ketoglutaryl-[acp] methyl ester. Malonyl-[acp] methyl ester + Malonyl-[acyl-carrier protein] <=> 3-Ketoglutaryl-[acp] methyl ester + CO2 + Acyl-carrier protein (R10115, EC 2.3.1.179). Catalysed by 3-oxoacyl-[acyl-carrier-protein] synthase II: fabF.
3. 3-Ketoglutaryl-[acp] methyl ester <=> 3-Hydroxyglutaryl-[acp] methyl ester. 3-Ketoglutaryl-[acp] methyl ester + NADPH + H+ <=> 3-Hydroxyglutaryl-[acp] methyl ester + NADP+ (R10116, EC 1.1.1.100). Catalysed by 3-oxoacyl-[acyl-carrier protein] reductase: G7078_02690, fabG.
4. 3-Hydroxyglutaryl-[acp] methyl ester <=> Enoylglutaryl-[acp] methyl ester. 3-Hydroxyglutaryl-[acp] methyl ester <=> Enoylglutaryl-[acp] methyl ester + H2O (R10117, EC 4.2.1.59). Catalysed by 3-hydroxyacyl-[acyl-carrier-protein] dehydratase: fabZ.
5. Enoylglutaryl-[acp] methyl ester <=> Glutaryl-[acp] methyl ester. Enoylglutaryl-[acp] methyl ester + NADPH + H+ <=> Glutaryl-[acp] methyl ester + NADP+ (R10118, EC 1.3.1.10). Catalysed by enoyl-[acyl-carrier protein] reductase I: fabI.
6. Glutaryl-[acp] methyl ester <=> 3-Ketopimeloyl-[acp] methyl ester. Glutaryl-[acp] methyl ester + Malonyl-[acyl-carrier protein] <=> 3-Ketopimeloyl-[acp] methyl ester + CO2 + Acyl-carrier protein (R10119, EC 2.3.1.179). Catalysed by 3-oxoacyl-[acyl-carrier-protein] synthase II: fabF.
7. 3-Ketopimeloyl-[acp] methyl ester <=> 3-Hydroxypimeloyl-[acp] methyl ester. 3-Ketopimeloyl-[acp] methyl ester + NADPH + H+ <=> 3-Hydroxypimeloyl-[acp] methyl ester + NADP+ (R10120, EC 1.1.1.100). Catalysed by 3-oxoacyl-[acyl-carrier protein] reductase: G7078_02690, fabG.
8. 3-Hydroxypimeloyl-[acp] methyl ester <=> Enoylpimeloyl-[acp] methyl ester. 3-Hydroxypimeloyl-[acp] methyl ester <=> Enoylpimeloyl-[acp] methyl ester + H2O (R10121, EC 4.2.1.59). Catalysed by 3-hydroxyacyl-[acyl-carrier-protein] dehydratase: fabZ.
9. Enoylpimeloyl-[acp] methyl ester <=> Pimeloyl-[acyl-carrier protein] methyl ester. Enoylpimeloyl-[acp] methyl ester + NADPH + H+ <=> Pimeloyl-[acyl-carrier protein] methyl ester + NADP+ (R10122, EC 1.3.1.10). Catalysed by enoyl-[acyl-carrier protein] reductase I: fabI.
10. Pimeloyl-[acyl-carrier protein] methyl ester <=> Pimeloyl-[acyl-carrier protein]. Reaction R09725. No gene is listed for this step.

## Leucine degradation, leucine => acetoacetate + acetyl-CoA (module M00036, partly present)
1. L-Leucine <=> 4-Methyl-2-oxopentanoate. L-Leucine + 2-Oxoglutarate <=> 4-Methyl-2-oxopentanoate + L-Glutamate (R01090, EC 2.6.1.42). Catalysed by branched-chain amino acid aminotransferase: G7078_07375.
2. 4-Methyl-2-oxopentanoate + Enzyme N6-(lipoyl)lysine => [Dihydrolipoyllysine-residue (2-methylpropanoyl)transferase] S-(3-methylbutanoyl)dihydrolipoyllysine. 4-Methyl-2-oxopentanoate + Thiamin diphosphate <=> 3-Methyl-1-hydroxybutyl-ThPP + CO2 (R07601, EC 1.2.4.4). Catalysed by 2-oxoisovalerate dehydrogenase E1 component subunit alpha: G7078_00565; 2-oxoisovalerate dehydrogenase E1 component subunit beta: G7078_00570; 2-oxoisovalerate dehydrogenase E1 component: G7078_08080. Then: 3-Methyl-1-hydroxybutyl-ThPP + Enzyme N6-(lipoyl)lysine <=> [Dihydrolipoyllysine-residue (2-methylpropanoyl)transferase] S-(3-methylbutanoyl)dihydrolipoyllysine + Thiamin diphosphate (R07602, EC 1.2.4.4). Catalysed by 2-oxoisovalerate dehydrogenase E1 component subunit alpha: G7078_00565; 2-oxoisovalerate dehydrogenase E1 component subunit beta: G7078_00570; 2-oxoisovalerate dehydrogenase E1 component: G7078_08080.
3. [Dihydrolipoyllysine-residue (2-methylpropanoyl)transferase] S-(3-methylbutanoyl)dihydrolipoyllysine <=> 3-Methylbutanoyl-CoA + Enzyme N6-(dihydrolipoyl)lysine. 3-Methylbutanoyl-CoA + Enzyme N6-(dihydrolipoyl)lysine <=> CoA + [Dihydrolipoyllysine-residue (2-methylpropanoyl)transferase] S-(3-methylbutanoyl)dihydrolipoyllysine (R04097, EC 2.3.1.168). Catalysed by 2-oxoisovalerate dehydrogenase E2 component (dihydrolipoyl transacylase): G7078_00575.
4. Enzyme N6-(dihydrolipoyl)lysine <=> Enzyme N6-(lipoyl)lysine. Reaction R07618 (lpdA), as in step 6 of module M00009.
5. From the product of step 3: 3-Methylbutanoyl-CoA <=> 3-Methylcrotonyl-CoA. 3-Methylbutanoyl-CoA + FAD <=> 3-Methylcrotonyl-CoA + FADH2 (R04095, EC 1.3.8.4, 1.3.8.7). Catalysed by acyl-CoA dehydrogenase: G7078_04280; isovaleryl-CoA dehydrogenase: G7078_04665.
6. 3-Methylcrotonyl-CoA <=> 3-Methylglutaconyl-CoA. ATP + 3-Methylcrotonyl-CoA + HCO3- <=> ADP + Orthophosphate + 3-Methylglutaconyl-CoA (R04138, EC 6.4.1.4). Catalysed by 3-methylcrotonyl-CoA carboxylase beta subunit: G7078_04690.
7. 3-Methylglutaconyl-CoA <=> (S)-3-Hydroxy-3-methylglutaryl-CoA. Reaction R02085. No gene is listed for this step.
8. (S)-3-Hydroxy-3-methylglutaryl-CoA <=> Acetoacetate. Reaction R01360. No gene is listed for this step.

## Phenylacetate degradation, phenylaxetate => acetyl-CoA/succinyl-CoA (module M00878, partly present)
1. Phenylacetic acid <=> Phenylacetyl-CoA. Reaction R02539. No gene is listed for this step.
2. Phenylacetyl-CoA <=> 2-(1,2-Epoxy-1,2-dihydrophenyl)acetyl-CoA. Phenylacetyl-CoA + Oxygen + NADPH + H+ <=> 2-(1,2-Epoxy-1,2-dihydrophenyl)acetyl-CoA + H2O + NADP+ (R09838, EC 1.14.13.149). Catalysed by ring-1,2-phenylacetyl-CoA epoxidase subunit PaaA: paaA (G7078_08105); ring-1,2-phenylacetyl-CoA epoxidase subunit PaaB: paaB (G7078_08100); ring-1,2-phenylacetyl-CoA epoxidase subunit PaaC: paaC (G7078_08095); ring-1,2-phenylacetyl-CoA epoxidase subunit PaaD: paaJ (G7078_00250); ring-1,2-phenylacetyl-CoA epoxidase subunit PaaE: G7078_08090.
3. 2-(1,2-Epoxy-1,2-dihydrophenyl)acetyl-CoA <=> 2-Oxepin-2(3H)-ylideneacetyl-CoA (R09837, EC 5.3.3.18). Catalysed by 2-(1,2-epoxy-1,2-dihydrophenyl)acetyl-CoA isomerase: G7078_08115.
4. 2-Oxepin-2(3H)-ylideneacetyl-CoA <=> 3-Oxo-5,6-dehydrosuberyl-CoA semialdehyde. 2-Oxepin-2(3H)-ylideneacetyl-CoA + H2O <=> 3-Oxo-5,6-dehydrosuberyl-CoA semialdehyde (R09836, EC 3.3.2.12). Catalysed by oxepin-CoA hydrolase / 3-oxo-5,6-dehydrosuberyl-CoA semialdehyde dehydrogenase: paaZ (G7078_08130).
5. 3-Oxo-5,6-dehydrosuberyl-CoA semialdehyde <=> 3-Oxo-5,6-dehydrosuberyl-CoA. 3-Oxo-5,6-dehydrosuberyl-CoA semialdehyde + NADP+ + H2O <=> 3-Oxo-5,6-dehydrosuberyl-CoA + NADPH + H+ (R09820, EC 1.2.1.91). Catalysed by oxepin-CoA hydrolase / 3-oxo-5,6-dehydrosuberyl-CoA semialdehyde dehydrogenase: paaZ.
6. 3-Oxo-5,6-dehydrosuberyl-CoA <=> 5-Carboxy-2-pentenoyl-CoA. 3-Oxo-5,6-dehydrosuberyl-CoA + CoA <=> 5-Carboxy-2-pentenoyl-CoA + Acetyl-CoA (R09839, EC 2.3.1.223). Catalysed by 2-(1,2-epoxy-1,2-dihydrophenyl)acetyl-CoA isomerase: G7078_08115.
7. 5-Carboxy-2-pentenoyl-CoA <=> (3S)-3-Hydroxyadipyl-CoA. 5-Carboxy-2-pentenoyl-CoA + H2O <=> (3S)-3-Hydroxyadipyl-CoA (R06942, EC 4.2.1.17). Catalysed by enoyl-CoA hydratase: G7078_03990.
8. (3S)-3-Hydroxyadipyl-CoA <=> 3-Oxoadipyl-CoA. Reaction R06941. No gene is listed for this step.
9. 3-Oxoadipyl-CoA <=> Succinyl-CoA. Succinyl-CoA + Acetyl-CoA <=> CoA + 3-Oxoadipyl-CoA (R00829, EC 2.3.1.16). Catalysed by acetyl-CoA acyltransferase: G7078_08010.

## De novo pyrimidine biosynthesis, glutamine (+ PRPP) => UMP (module M00051, partly present)
1. L-Glutamine <=> Carbamoyl phosphate. 2 ATP + L-Glutamine + HCO3- + H2O <=> 2 ADP + Orthophosphate + L-Glutamate + Carbamoyl phosphate (R00575, EC 6.3.5.5). Catalysed by carbamoyl-phosphate synthase large subunit: carB (G7078_05930); carbamoyl-phosphate synthase small subunit: carA (G7078_05920).
2. Carbamoyl phosphate <=> N-Carbamoyl-L-aspartate. Carbamoyl phosphate + L-Aspartate <=> Orthophosphate + N-Carbamoyl-L-aspartate (R01397, EC 2.1.3.2). Catalysed by aspartate carbamoyltransferase catalytic subunit: G7078_07095.
3. N-Carbamoyl-L-aspartate <=> (S)-Dihydroorotate. (S)-Dihydroorotate + H2O <=> N-Carbamoyl-L-aspartate (R01993, EC 3.5.2.3). Catalysed by dihydroorotase: pyrC (G7078_02970).
4. (S)-Dihydroorotate <=> Orotate. (S)-Dihydroorotate + Quinone <=> Orotate + Hydroquinone (R01868, EC 1.3.5.2). Catalysed by dihydroorotate dehydrogenase: G7078_01935.
5. Orotate + 5-Phospho-alpha-D-ribose 1-diphosphate <=> Orotidine 5'-phosphate. Orotidine 5'-phosphate + Diphosphate <=> Orotate + 5-Phospho-alpha-D-ribose 1-diphosphate (R01870, EC 2.4.2.10). Catalysed by orotate phosphoribosyltransferase: G7078_00040.
6. Orotidine 5'-phosphate <=> UMP. Orotidine 5'-phosphate <=> UMP + CO2 (R00965, EC 4.1.1.23). Catalysed by orotidine-5'-phosphate decarboxylase: pyrF (G7078_05545).

## Ubiquinone biosynthesis, prokaryotes, chorismate (+ polyprenyl-PP) => ubiquinol (module M00117, partly present)
1. Chorismate <=> 4-Hydroxybenzoate. Reaction R01302. No gene is listed for this step.
2. 4-Hydroxybenzoate + all-trans-Polyprenyl diphosphate <=> 4-Hydroxy-3-polyprenylbenzoate. all-trans-Polyprenyl diphosphate + 4-Hydroxybenzoate <=> 4-Hydroxy-3-polyprenylbenzoate + Diphosphate (R05000, EC 2.5.1.39). Catalysed by 4-hydroxybenzoate polyprenyltransferase: G7078_10290.
3. 4-Hydroxy-3-polyprenylbenzoate <=> 2-Polyprenylphenol. Reaction R04985. No gene is listed for this step.
4. 2-Polyprenylphenol <=> 2-Polyprenyl-6-hydroxyphenol. Reaction R08768. No gene is listed for this step.
5. 2-Polyprenyl-6-hydroxyphenol <=> 2-Polyprenyl-6-methoxyphenol. 2-Polyprenyl-6-hydroxyphenol + S-Adenosyl-L-methionine <=> 2-Polyprenyl-6-methoxyphenol + S-Adenosyl-L-homocysteine (R08769, EC 2.1.1.222). Catalysed by 2-polyprenyl-6-hydroxyphenyl methylase / 3-demethylubiquinone-9 3-methyltransferase: ubiG (G7078_10440).
6. 2-Polyprenyl-6-methoxyphenol <=> 2-Methoxy-6-all-trans-polyprenyl-1,4-benzoquinol. 2-Polyprenyl-6-methoxyphenol + Oxygen <=> 2-Methoxy-6-all-trans-polyprenyl-1,4-benzoquinol + H2O (R12658, EC 1.14.13.-). Catalysed by 2-octaprenyl-6-methoxyphenol hydroxylase: G7078_01385.
7. 2-Methoxy-6-all-trans-polyprenyl-1,4-benzoquinol <=> 5-Methoxy-2-methyl-3-(all-trans-polyprenyl)benzene-1,4-diol. S-Adenosyl-L-methionine + 2-Methoxy-6-all-trans-polyprenyl-1,4-benzoquinol <=> S-Adenosyl-L-homocysteine + 5-Methoxy-2-methyl-3-(all-trans-polyprenyl)benzene-1,4-diol (R09737, EC 2.1.1.201). Catalysed by demethylmenaquinone methyltransferase / 2-methoxy-6-polyprenyl-1,4-benzoquinol methylase: G7078_04740.
8. 5-Methoxy-2-methyl-3-(all-trans-polyprenyl)benzene-1,4-diol <=> 3-Demethylubiquinol. 5-Methoxy-2-methyl-3-(all-trans-polyprenyl)benzene-1,4-diol + Reduced acceptor + Oxygen <=> 3-Demethylubiquinol + Acceptor + H2O (R12067, EC 1.14.99.60). Catalysed by 3-demethoxyubiquinol 3-hydroxylase: G7078_10540.
9. 3-Demethylubiquinol <=> Ubiquinol. S-Adenosyl-L-methionine + 3-Demethylubiquinol <=> S-Adenosyl-L-homocysteine + Ubiquinol (R12657, EC 2.1.1.64). Catalysed by 2-polyprenyl-6-hydroxyphenyl methylase / 3-demethylubiquinone-9 3-methyltransferase: ubiG.

## Thiamine biosynthesis, prokaryotes, AIR (+ DXP/tyrosine) => TMP/TPP (module M00127, partly present)
1. Sulfur-carrier protein <=> Adenylyl-[sulfur-carrier protein]. Reaction R07459. No gene is listed for this step.
2. Adenylyl-[sulfur-carrier protein] <=> Thiocarboxy-[sulfur-carrier protein]. Reaction R07461. No gene is listed for this step.
3. New starting compound: L-Tyrosine <=> Iminoglycine. Reaction R10246. No gene is listed for this step.
4. 1-Deoxy-D-xylulose 5-phosphate + Iminoglycine + Thiocarboxy-[sulfur-carrier protein] <=> 2-[(2R,5Z)-2-Carboxy-4-methylthiazol-5(2H)-ylidene]ethyl phosphate. 1-Deoxy-D-xylulose 5-phosphate + Iminoglycine + Thiocarboxy-[sulfur-carrier protein] <=> 2-[(2R,5Z)-2-Carboxy-4-methylthiazol-5(2H)-ylidene]ethyl phosphate + Sulfur-carrier protein + 2 H2O (R10247, EC 2.8.1.10). Catalysed by thiazole synthase: G7078_09345.
5. 2-[(2R,5Z)-2-Carboxy-4-methylthiazol-5(2H)-ylidene]ethyl phosphate <=> 2-(2-Carboxy-4-methylthiazol-5-yl)ethyl phosphate. Reaction R09977. No gene is listed for this step.
